Carotenoid biosynthesis in Mycobacterium smegmatis JS623
Subsystem of Path2Models BMID000000142619, a genome-scale metabolic model of Mycobacterium smegmatis JS623. It holds 6 reactions and 2 genes.
The model assigns no subsystems; reactions are grouped by the KEGG pathway of their KEGG reaction, so a group may be only a fragment of its pathway. Arrows are two-way because the pipeline did not curate directions.

- Isorenieratene ⇌ beta-Isorenieratene in the intracellular. R07858, encoded by Mycsm_04908.
- all-trans-beta-carotene ⇌ beta-Isorenieratene in the intracellular. R07857, encoded by Mycsm_04908.
- gamma-carotene ⇌ Chlorobactene in the intracellular. R07541, encoded by Mycsm_04908.
- 2 Geranylgeranyl diphosphate ⇌ diphosphate(3-) + (1R,2R,3R)-prephytoene diphosphate in the intracellular. Geranylgeranyl-diphosphate:geranylgeranyl-diphosphate geranylgeranyltransferase (EC 2.5.1.32, 2.5.1.99), encoded by Mycsm_04912.
- diphosphate(3-) + 15-cis-phytoene ⇌ (1R,2R,3R)-prephytoene diphosphate in the intracellular. prephytoene diphosphate:geranylgeranyl-diphosphate geranylgeranyltransferase (EC 2.5.1.32), encoded by Mycsm_04912.
- diphosphate(3-) + all-trans-phytoene ⇌ (1R,2R,3R)-prephytoene diphosphate in the intracellular. prephytoene diphosphate:geranylgeranyl-diphosphate geranylgeranyltransferase (EC 2.5.1.32, 2.5.1.99), encoded by Mycsm_04912.